EMBL GEMs Bacteroides coprosuis DSM 18011: Glutamate metabolism
Organism: Bacteroides coprosuis DSM 18011
5 reactions and 4 genes.
The model file names no subsystems; reactions are grouped by the subsystem or pathway that their identifiers have in BiGG, VMH, KEGG or MetaCyc, so a group may be only a fragment of its pathway.

1. Glutaminase (GLUNpp), EC 6.3.5.5
   L-Glutamine + H2O → L-Glutamate + Ammonium  (periplasm)
   Genes: WP_006744312.1

2. Glutamine synthetase (GLNS), EC 6.3.1.2
   ATP + L-Glutamate + Ammonium → ADP + L-Glutamine + H+ + Phosphate  (cytosol)
   Genes: WP_006745731.1

3. Glutaminase (GLUN), EC 6.3.5.5
   L-Glutamine + H2O → L-Glutamate + Ammonium  (cytosol)
   Genes: WP_006745559.1

4. Glutamate dehydrogenase  NAD (GLUDxi), EC 1.4.1.4
   L-Glutamate + H2O + NAD+ → 2-Oxoglutarate + H+ + NADH + Ammonium  (cytosol)
   Genes: WP_006743391.1

5. Glutamate dehydrogenase (NADP) (GLUDy), EC 1.4.1.4
   L-Glutamate + H2O + NADP+ ⇌ 2-Oxoglutarate + H+ + NADPH + Ammonium  (cytosol)
   Genes: WP_006743391.1

Genes: WP_006745731.1, WP_006743391.1, WP_006745559.1, WP_006744312.1